De Novo Triacylglycerol Biosynthesis TG(8:0/i-16:0/i-20:0) (SMP0037658, PW038561)

Organism: Homo sapiens
Category: Metabolic

Summary:
A triglyceride (TG, triacylglycerol, TAG, or triacylglyceride) is an ester derived from glycerol and three fatty acids. Triglycerides are the main constituents of body fat in humans and other animals, as well as vegetable fat. They are also present in the blood to enable the bidirectional transference of adipose fat and blood glucose from the liver, and are a major component of human skin oils. (Wikipedia) De novo biosynthesis of triglycerides is also known as the phosphatidic acid pathway, and it is mainly associated with the liver and adipose tissue. All membrane-localized enzymes are coloured dark green in the image. First, dihydroxyacetone phosphate (or glycerone phosphate) from glycolysis is used by the cytosolic enzyme glycerol-3-phosphate dehydrogenase [NAD(+)] to synthesize sn-glycerol 3-phosphate. Second, the mitochondrial outer membrane enzyme glycerol-3-phosphate acyltransferase esterifies an acyl-group to the sn-1 position of sn-glycerol 3-phosphate to form 1-acyl-sn-glycerol 3-phosphate (lysophosphatidic acid or LPA). The next three steps are localized to the endoplasmic reticulum membrane. The enzyme 1-acyl-sn-glycerol-3-phosphate acyltransferase converts LPA into phosphatidic acid (1,2-diacyl-sn-glycerol 3-phosphate) by esterifying an acyl-group to the sn-2 position of the glycerol backbone. Next, magnesium-dependent phosphatidate phosphatase catalyzes the conversion of phosphatidic acid into diacylglycerol. Last, the enzyme diacylglycerol O-acyltransferase synthesizes triacylglycerol from diacylglycerol and a fatty acyl-CoA.

Reactions:
1. NADH + Dihydroxyacetone phosphate + Hydrogen Ion => NAD + Glycerol 3-phosphate; catalysed by Glycerol-3-phosphate dehydrogenase [NAD(+)], cytoplasmic (GPD1)
2. Octanoyl-CoA + Glycerol 3-phosphate => Coenzyme A + LPA(8:0/0:0); catalysed by Glycerol-3-phosphate acyltransferase 1, mitochondrial (GPAM)
3. LPA(8:0/0:0) + Isohexadecanoyl-CoA => Coenzyme A + PA(8:0/i-16:0); catalysed by 1-acyl-sn-glycerol-3-phosphate acyltransferase alpha (AGPAT1)
4. Water + PA(8:0/i-16:0) => DG(8:0/i-16:0/0:0) + Phosphate; catalysed by Phosphatidate phosphatase LPIN1 (LPIN1)
5. DG(8:0/i-16:0/0:0) + Isoeicosanoyl-CoA => Coenzyme A + TG(8:0/i-16:0/i-20:0); catalysed by Diacylglycerol O-acyltransferase 1 (DGAT1)

Linked pathways:
Glycolysis via Dihydroxyacetone phosphate

Proteins:
Glycerol-3-phosphate acyltransferase 1, mitochondrial (GPAM, Q9HCL2); Glycerol-3-phosphate dehydrogenase [NAD(+)], cytoplasmic (GPD1, P21695); 1-acyl-sn-glycerol-3-phosphate acyltransferase alpha (AGPAT1, Q99943); Diacylglycerol O-acyltransferase 1 (DGAT1, O75907); Phosphatidate phosphatase LPIN1 (LPIN1, Q14693)

Metabolites:
Coenzyme A; DG(8:0/i-16:0/0:0); Dihydroxyacetone phosphate; Glycerol 3-phosphate; Hydrogen Ion; Isoeicosanoyl-CoA; Isohexadecanoyl-CoA; LPA(8:0/0:0); NAD; NADH; Octanoyl-CoA; PA(8:0/i-16:0); Phosphate; TG(8:0/i-16:0/i-20:0); Water

References:
PMID 18238778, PMID 21873652, PMID 16214399, PMID 8944226, PMID 24549054, PMID 7772607, PMID 14702039, PMID 17974005